One subsystem of GCA_900200035.1 (dienerlab/2026_strain_course), a genome-scale metabolic model of an organism or community that the file does not name: 10 reactions and 12 genes.

reaction | equation | compartment | EC | gene rule | PMID
pyruvate:NAD+ 2-oxidoreductase (CoA-acetylating) | Pyruvate + NAD + CoA -> CO2 + NADH + Acetyl-CoA | cytosol | 1.2.1.104 | FZTC01000014_1_270 and FZTC01000019_1_314 and FZTC01000019_1_315 | -
glycine synthase | NAD + Glycine + Tetrahydrofolate -> CO2 + NH3 + NADH + 5-10-Methylenetetrahydrofolate | cytosol | 1.4.4.2 | FZTC01000034_1_62 | -
Dihydrolipoamide:NAD+ oxidoreductase | NAD + Dihydrolipoamide <-> H+ + NADH + Lipoamide | cytosol | 1.8.1.4 | FZTC01000006_1_87 or FZTC01000014_1_272 or FZTC01000019_1_312 or FZTC01000037_1_11 or FZTC01000052_1_159 | -
2-oxoadipate dehydrogenase complex | H+ + NAD + CoA + 2-Oxoadipate -> CO2 + NADH + Glutaryl-CoA | cytosol | 1.2.4.2 | FZTC01000006_1_87 or FZTC01000014_1_272 or FZTC01000015_1_666 or FZTC01000015_1_667 or FZTC01000019_1_312 or FZTC01000037_1_11 or FZTC01000052_1_159 | -
S-Aminomethyldihydrolipoylprotein:(6S)-tetrahydrofolate aminomethyltransferase (ammonia-forming) | H2O + 5-10-Methenyltetrahydrofolate <-> H+ + 5-Formyltetrahydrofolate | cytosol | 2.1.2.10 | FZTC01000034_1_64 | -
2-Oxoglutarate dehydrogenase complex | NAD + 2-Oxoglutarate + CoA -> CO2 + NADH + Succinyl-CoA | cytosol | 1.2.4.2 | FZTC01000006_1_87 or FZTC01000014_1_272 or FZTC01000015_1_666 or FZTC01000015_1_667 or FZTC01000019_1_312 or FZTC01000037_1_11 or FZTC01000052_1_159 | -
enzyme N6-(dihydrolipoyl)lysine:NAD+ oxidoreductase | NAD + Dihydrolipoamide-E <-> H+ + NADH + Enzyme N6-(lipoyl)lysine | cytosol | 1.8.1.4 | FZTC01000006_1_87 or FZTC01000014_1_272 or FZTC01000019_1_312 or FZTC01000037_1_11 or FZTC01000052_1_159 | -
glycine:lipoylprotein oxidoreductase (decarboxylating and acceptor-aminomethylating) | H+ + Glycine + Lipoylprotein <-> CO2 + S-Aminomethyldihydrolipoylprotein | cytosol | 1.4.4.2 | FZTC01000034_1_62 | -
S-aminomethyldihydrolipoylprotein:(6S)-tetrahydrofolate aminomethyltransferase (ammonia-forming) | Tetrahydrofolate + S-Aminomethyldihydrolipoylprotein -> NH3 + 5-10-Methylenetetrahydrofolate + Dihydrolipolprotein | cytosol | 2.1.2.10 | FZTC01000034_1_64 | -
dihydrolipoylprotein:NAD+ oxidoreductase | NAD + Dihydrolipolprotein <-> H+ + NADH + Lipoylprotein | cytosol | 1.8.1.4 | FZTC01000006_1_87 or FZTC01000014_1_272 or FZTC01000019_1_312 or FZTC01000037_1_11 or FZTC01000052_1_159 | -

Genes: FZTC01000014_1_270, FZTC01000019_1_314, FZTC01000019_1_315, FZTC01000034_1_62, FZTC01000006_1_87, FZTC01000014_1_272, FZTC01000019_1_312, FZTC01000037_1_11, FZTC01000052_1_159, FZTC01000015_1_666, FZTC01000015_1_667, FZTC01000034_1_64

Subsystem: glycine cleavage